Sulfur metabolism in Salmonella enterica subsp enterica serovar Agona str 05 O 06
Subsystem of AGORA2 Salmonella enterica subsp enterica serovar Agona str 05 O 06, a genome-scale metabolic model of Salmonella enterica subsp enterica serovar Agona str 05 O 06, version 2.01. It holds 12 reactions and 20 genes.

1. S-Alkyl-L-cysteine S-oxide alkyl-sulfenate-lyase (ACOASL)
   S-Alkyl-L-cysteine S-oxide <-> 2-aminoacrylic acid + Alkyl sulfenate  (cytosol)
   Genes: WP_000130270.1 or SA05_RS21520

2. thiol-containing-reductant:hydroperoxide oxidoreductase (H2O2OR)
   2 Aryl thiol + Hydroperoxide <-> Water + alcohol + Oxidized thiol-containing reductant (R-S-S-R)  (cytosol)
   Genes: WP_000152297.1 or WP_001068686.1

3. 2-mercaptoethanesulfonate,acetoacetate:NADP+ oxidoreductase (MESAAOR)
   Acetoacetate + Coenzyme M + Nicotinamide adenine dinucleotide phosphate <-> Carbon dioxide + Nicotinamide adenine dinucleotide phosphate - reduced + 2-(2-Oxopropylthio)ethanesulfonate  (cytosol)
   Genes: WP_000537407.1

4. S-Methyl-3-phospho-1-thio-D-glycerate phosphohydrolase (MPTGPH)
   Water + S-Methyl-3-phospho-1-thio-D-glycerate <-> proton + S-Methyl-1-thio-D-glycerate + hydrogenphosphate  (cytosol)
   Genes: WP_000359652.1 or SA05_RS24395

5. Sulfoacetaldehyde acetyltransferase (SACALDACT), EC 2.3.3.15
   hydrogenphosphate + Sulfoacetaldehyde -> Acetyl phosphate + proton + Sulfite  (cytosol)
   Genes: SA05_RS23345 or WP_000132749.1

6. sulfite reductase (NADPH2) (SULRi), EC 1.8.1.2
   5 proton + 3 Nicotinamide adenine dinucleotide phosphate - reduced + Sulfite -> 3 Water + Hydrogen sulfide + 3 Nicotinamide adenine dinucleotide phosphate  (cytosol)
   Genes: 1265678.3.134_14.peg or 1265678.3.135_15.peg

7. Thiosulfate thiol sulfurtransferase (TSULST)
   2 Reduced glutathione + thiosulfate(2-) <-> Oxidized glutathione + Hydrogen sulfide + Sulfite  (cytosol)
   Genes: WP_000143862.1

8. Thiosulfate Sulfurtransferase (THSFST), EC 2.8.1.1
   hydrogen cyanide + thiosulfate(2-) <-> proton + Sulfite + thiocyanate  (cytosol)
   Genes: SA05_RS25775

9. Sulfate adenyltransferase (SADT2), EC 2.7.7.4
   ATP + GTP + Water + sulfate -> 5-adenylyl sulfate(2-) + GDP + hydrogenphosphate + Diphosphate  (cytosol)
   Genes: (SA05_RS07730 or WP_000372384.1) and SA05_RS07725

10. 3-Phosphoadenylylsulfate:triglucosyl-1-O-alkyl-2-O-acylglycerol 6-sulfotransferase (TGAAGST)
   alpha-D-Glucosyl-1,6-alpha-D-glucosyl-1,6-alpha-D-glucosyl-1,3-1-O- alkyl-2-O-acylglycerol + Phosphoadenosine phosphosulfate <-> 6-Sulfo-alpha-D-glucosyl-1,6-alpha-D-glucosyl-1,6-alpha-D-glucosyl- 1,3-1-O-alkyl-2-O-acylglycerol + proton + adenosine 3,5-bismonophosphate(4-)  (cytosol)
   Genes: WP_000899638.1 or WP_000460265.1

11. AMP,sulfite:thioredoxin-disulfide oxidoreductase(adenosine-5-phosphosulfate-forming) (PAAMOR), EC 1.8.4.10
   Water + Phosphoadenosine phosphosulfate + Reduced thioredoxin -> AMP + 2 proton + hydrogenphosphate + Sulfite + Oxidized thioredoxin  (cytosol)
   Genes: SA05_RS07785 and unknown gene

12. Thioredoxin reductase (EC 1.8.1.9) (TRDRr)
   proton + Nicotinamide adenine dinucleotide phosphate - reduced + Oxidized thioredoxin <-> Nicotinamide adenine dinucleotide phosphate + Reduced thioredoxin  (cytosol)
   Genes: SA05_RS28090